A KEGG organism pathway
Organism: Leptidea sinapis (Wood White) (Eukaryotes > Animals > Insects > Lepidoptera)
Genes are placed on KEGG's reference pathway by orthology. The organism may not use every step.

Reaction sequence 1:
(1) beta-D-Glucose 6-phosphate <=> D-Glucono-1,5-lactone 6-phosphate. beta-D-Glucose 6-phosphate + NADP+ <=> D-Glucono-1,5-lactone 6-phosphate + NADPH + H+ (R02736, EC 1.1.1.363, 1.1.1.49). Catalysed by glucose-6-phosphate 1-dehydrogenase: Zw (126972644). Alternatively: beta-D-Glucose 6-phosphate + NAD+ <=> D-Glucono-1,5-lactone 6-phosphate + NADH + H+ (R10907, EC 1.1.1.363). Catalysed by glucose-6-phosphate 1-dehydrogenase: Zw.
(2) D-Glucono-1,5-lactone 6-phosphate <=> 6-Phospho-D-gluconate. D-Glucono-1,5-lactone 6-phosphate + H2O <=> 6-Phospho-D-gluconate (R02035, EC 3.1.1.31). Catalysed by 6-phosphogluconolactonase: 6pgl (126968428).
(3) 6-Phospho-D-gluconate <=> D-Ribulose 5-phosphate. 6-Phospho-D-gluconate + NADP+ <=> D-Ribulose 5-phosphate + CO2 + NADPH + H+ (R01528, EC 1.1.1.44). Catalysed by 6-phosphogluconate dehydrogenase: Pgd (126971395). Alternatively: 6-Phospho-D-gluconate + NAD+ <=> D-Ribulose 5-phosphate + CO2 + NADH + H+ (R10221, EC 1.1.1.343). Catalysed by 6-phosphogluconate dehydrogenase: Pgd.
(4) D-Ribulose 5-phosphate <=> D-Xylulose 5-phosphate (R01529, EC 5.1.3.1). Catalysed by ribulose-phosphate 3-epimerase: Rpe (126980005).
(5) From the product of step 3: D-Ribulose 5-phosphate <=> D-Ribose 5-phosphate. D-Ribose 5-phosphate <=> D-Ribulose 5-phosphate (R01056, EC 5.3.1.6). Catalysed by ribose 5-phosphate isomerase A: Rpi (126969779).
(6) D-Ribose 5-phosphate + D-Xylulose 5-phosphate <=> Sedoheptulose 7-phosphate + D-Glyceraldehyde 3-phosphate. Sedoheptulose 7-phosphate + D-Glyceraldehyde 3-phosphate <=> D-Ribose 5-phosphate + D-Xylulose 5-phosphate (R01641, EC 2.2.1.1). Catalysed by transketolase: 126977042.
(7) Sedoheptulose 7-phosphate + D-Glyceraldehyde 3-phosphate <=> D-Erythrose 4-phosphate + D-Fructose 6-phosphate (R08575, EC 2.2.1.2). Catalysed by transaldolase: Taldo (126970049).
(8) D-Erythrose 4-phosphate + D-Xylulose 5-phosphate <=> D-Fructose 6-phosphate + D-Glyceraldehyde 3-phosphate. D-Fructose 6-phosphate + D-Glyceraldehyde 3-phosphate <=> D-Erythrose 4-phosphate + D-Xylulose 5-phosphate (R01067, EC 2.2.1.1). Catalysed by transketolase: 126977042.
(9) D-Fructose 6-phosphate <=> alpha-D-Glucose 6-phosphate. alpha-D-Glucose 6-phosphate <=> D-Fructose 6-phosphate (R13199, EC 5.3.1.9). Catalysed by glucose-6-phosphate isomerase: Pgi (126969750).
(10) alpha-D-Glucose 6-phosphate <=> beta-D-Glucose 6-phosphate (R02739, EC 5.1.3.15, 5.3.1.9). Catalysed by glucose-6-phosphate 1-epimerase: 126977302; glucose-6-phosphate isomerase: Pgi.

Reaction sequence 2 (genes listed for only part of it):
(1) CO2 + D-Ribulose 1,5-bisphosphate <=> 3-Phospho-D-glycerate. Reaction R00024. No gene is listed for this step.
(2) 3-Phospho-D-glycerate <=> 3-Phospho-D-glyceroyl phosphate. ATP + 3-Phospho-D-glycerate <=> ADP + 3-Phospho-D-glyceroyl phosphate (R01512, EC 2.7.2.3). Catalysed by phosphoglycerate kinase: Pgk (126971847).
(3) 3-Phospho-D-glyceroyl phosphate <=> D-Glyceraldehyde 3-phosphate. D-Glyceraldehyde 3-phosphate + Orthophosphate + NAD+ <=> 3-Phospho-D-glyceroyl phosphate + NADH + H+ (R01061, EC 1.2.1.12). Catalysed by glyceraldehyde 3-phosphate dehydrogenase (phosphorylating): 126965992.
(4) D-Glyceraldehyde 3-phosphate <=> Glycerone phosphate (R01015, EC 5.3.1.1). Catalysed by triosephosphate isomerase (TIM): Tpi (126966179).
(5) D-Glyceraldehyde 3-phosphate + Glycerone phosphate <=> D-Fructose 1,6-bisphosphate. D-Fructose 1,6-bisphosphate <=> Glycerone phosphate + D-Glyceraldehyde 3-phosphate (R01068, EC 4.1.2.13). Catalysed by fructose-bisphosphate aldolase, class I: 126967380, 126967382.
(6) D-Fructose 1,6-bisphosphate <=> D-Fructose 6-phosphate. D-Fructose 1,6-bisphosphate + H2O <=> D-Fructose 6-phosphate + Orthophosphate (R00762, EC 3.1.3.11). Catalysed by fructose-1,6-bisphosphatase I: fbp (126968824).
(7) D-Fructose 6-phosphate + D-Glyceraldehyde 3-phosphate <=> D-Erythrose 4-phosphate + D-Xylulose 5-phosphate. Reaction R01067 (126977042), as in step 8 of reaction sequence 1.
(8) D-Erythrose 4-phosphate + Glycerone phosphate <=> Sedoheptulose 1,7-bisphosphate. Sedoheptulose 1,7-bisphosphate <=> Glycerone phosphate + D-Erythrose 4-phosphate (R01829, EC 4.1.2.13). Catalysed by fructose-bisphosphate aldolase, class I: 126967380, 126967382.
(9) From the product of step 7: D-Erythrose 4-phosphate + D-Fructose 6-phosphate <=> Sedoheptulose 7-phosphate + D-Glyceraldehyde 3-phosphate. Reaction R08575 (Taldo), as in step 7 of reaction sequence 1.
(10) From the product of step 8: Sedoheptulose 1,7-bisphosphate <=> Sedoheptulose 7-phosphate. Reaction R01845. No gene is listed for this step.
(11) Sedoheptulose 7-phosphate + D-Glyceraldehyde 3-phosphate <=> D-Ribose 5-phosphate + D-Xylulose 5-phosphate. Reaction R01641 (126977042), as in step 6 of reaction sequence 1.
(12) D-Ribose 5-phosphate <=> D-Ribulose 5-phosphate. Reaction R01056 (Rpi), as in step 5 of reaction sequence 1.
(13) From the product of step 11: D-Xylulose 5-phosphate <=> D-Ribulose 5-phosphate. Reaction R01529 (Rpe), as in step 4 of reaction sequence 1.
(14) D-Ribulose 5-phosphate <=> D-Ribulose 1,5-bisphosphate. Reaction R01523. No gene is listed for this step.

Further reactions:
* Acetyl-CoA <=> Malonyl-CoA. ATP + Acetyl-CoA + HCO3- <=> ADP + Orthophosphate + Malonyl-CoA (R00742, EC 6.4.1.2). Catalysed by acetyl-CoA carboxylase / biotin carboxylase 1: ACC (126965433).
* 3-Hydroxypropionyl-CoA <=> Propenoyl-CoA. 3-Hydroxypropionyl-CoA <=> Propenoyl-CoA + H2O (R03045, EC 4.2.1.17). Catalysed by enoyl-CoA hydratase: Echs1 (126969502); enoyl-CoA hydratase / long-chain 3-hydroxyacyl-CoA dehydrogenase: Mtpalpha (126968911).
* Succinate <=> Fumarate. Quinone + Succinate <=> Hydroquinone + Fumarate (R02164, EC 1.3.5.1). Catalysed by succinate dehydrogenase (ubiquinone) flavoprotein subunit: SdhA (126977467), 126979046; succinate dehydrogenase (ubiquinone) iron-sulfur subunit: 126970865, SdhB (126972308); succinate dehydrogenase (ubiquinone) cytochrome b560 subunit: 126975104, 126979087; succinate dehydrogenase (ubiquinone) membrane anchor subunit: SdhD (126964811).
* Fumarate <=> (S)-Malate. (S)-Malate <=> Fumarate + H2O (R01082, EC 4.2.1.2). Catalysed by fumarate hydratase, class II: 126966713.
* Crotonoyl-CoA <=> (S)-3-Hydroxybutanoyl-CoA. (S)-3-Hydroxybutanoyl-CoA <=> Crotonoyl-CoA + H2O (R03026, EC 4.2.1.17). Catalysed by enoyl-CoA hydratase: Echs1; enoyl-CoA hydratase / long-chain 3-hydroxyacyl-CoA dehydrogenase: Mtpalpha.
* (S)-3-Hydroxybutanoyl-CoA <=> Acetoacetyl-CoA. (S)-3-Hydroxybutanoyl-CoA + NAD+ <=> Acetoacetyl-CoA + NADH + H+ (R01975, EC 1.1.1.35). Catalysed by 3-hydroxyacyl-CoA dehydrogenase: 3HCD (126965318), 126965319.
* Acetoacetyl-CoA <=> Acetyl-CoA. 2 Acetyl-CoA <=> CoA + Acetoacetyl-CoA (R00238, EC 2.3.1.9). Catalysed by acetyl-CoA C-acetyltransferase: Acat1 (126972087), 126975872.
* Pyruvate <=> Oxaloacetate. ATP + Pyruvate + HCO3- <=> ADP + Orthophosphate + Oxaloacetate (R00344, EC 6.4.1.1). Catalysed by pyruvate carboxylase: PCB (126974256).
* Oxaloacetate <=> (S)-Malate. (S)-Malate + NAD+ <=> Oxaloacetate + NADH + H+ (R00342, EC 1.1.1.37). Catalysed by malate dehydrogenase: 126966859, Mdh1 (126968023), 126973472; malate dehydrogenase: 126966590, Mdh2 (126969842), 126970656, 126970659, 126971627, 126973772.
* 2-Oxoglutarate <=> Isocitrate. Isocitrate + NADP+ <=> 2-Oxoglutarate + CO2 + NADPH + H+ (R00267, EC 1.1.1.42). Catalysed by isocitrate dehydrogenase: Idh (126966514), 126971312.
* Isocitrate <=> cis-Aconitate. Isocitrate <=> cis-Aconitate + H2O (R01900, EC 4.2.1.3). Catalysed by aconitate hydratase: mAcon1 (126978574).
* cis-Aconitate <=> Citrate. Citrate <=> cis-Aconitate + H2O (R01325, EC 4.2.1.3). Catalysed by aconitate hydratase: mAcon1.
* Citrate <=> Acetyl-CoA. ATP + Citrate + CoA <=> ADP + Orthophosphate + Acetyl-CoA + Oxaloacetate (R00352, EC 2.3.3.8). Catalysed by ATP citrate (pro-S)-lyase: ATPCL (126973453).
* Oxaloacetate + Acetyl-CoA <=> Citrate. Citrate + CoA <=> Acetyl-CoA + H2O + Oxaloacetate (R00351, EC 2.3.3.1). Catalysed by citrate synthase: kdn (126978507).
* Isocitrate <=> Oxalosuccinate. Isocitrate + NADP+ <=> Oxalosuccinate + NADPH + H+ (R01899, EC 1.1.1.42). Catalysed by isocitrate dehydrogenase: Idh, 126971312.
* Oxalosuccinate <=> 2-Oxoglutarate. Oxalosuccinate <=> 2-Oxoglutarate + CO2 (R00268, EC 1.1.1.42). Catalysed by isocitrate dehydrogenase: Idh, 126971312.
* 2-Oxoglutarate <=> L-Glutamate. L-Glutamate + NADP+ + H2O <=> 2-Oxoglutarate + Ammonia + NADPH + H+ (R00248, EC 1.4.1.3). Catalysed by glutamate dehydrogenase (NAD(P)+): Gdh (126965772).
* Glutaryl-CoA <=> Crotonoyl-CoA. Glutaryl-CoA + Electron-transferring flavoprotein <=> Crotonoyl-CoA + Reduced electron-transferring flavoprotein + CO2 (R02488, EC 1.3.8.6). Catalysed by glutaryl-CoA dehydrogenase: 126977405.
* L-2-Aminoadipate <=> 2-Oxoadipate. L-2-Aminoadipate + 2-Oxoglutarate <=> 2-Oxoadipate + L-Glutamate (R01939, EC 2.6.1.39). Catalysed by kynurenine/2-aminoadipate aminotransferase: 126969239.
* Glycine <=> L-Serine. 5,10-Methylenetetrahydrofolate + Glycine + H2O <=> Tetrahydrofolate + L-Serine (R00945, EC 2.1.2.1). Catalysed by glycine hydroxymethyltransferase: Shmt (126979216).
* L-Serine <=> Hydroxypyruvate. L-Serine + Glyoxylate <=> Hydroxypyruvate + Glycine (R00588, EC 2.6.1.45). Catalysed by alanine-glyoxylate transaminase / serine-glyoxylate transaminase / serine-pyruvate transaminase: Agxt (126976502).
* Hydroxypyruvate <=> D-Glycerate. D-Glycerate + NAD+ <=> Hydroxypyruvate + NADH + H+ (R01388, EC 1.1.1.81). Catalysed by glyoxylate/hydroxypyruvate reductase: 126973895.
* D-Glycerate <=> 2-Phospho-D-glycerate. D-Glycerate + ATP <=> 2-Phospho-D-glycerate + ADP (R08572, EC 2.7.1.165). Catalysed by glycerate 2-kinase: 126976791.
* 2-Phospho-D-glycerate <=> Phosphoenolpyruvate. 2-Phospho-D-glycerate <=> Phosphoenolpyruvate + H2O (R00658, EC 4.2.1.11). Catalysed by enolase 1/2/3: Eno (126975958), 126978771.
* 5-Carboxy-2-pentenoyl-CoA <=> (3S)-3-Hydroxyadipyl-CoA. 5-Carboxy-2-pentenoyl-CoA + H2O <=> (3S)-3-Hydroxyadipyl-CoA (R06942, EC 4.2.1.17). Catalysed by enoyl-CoA hydratase: Echs1; enoyl-CoA hydratase / long-chain 3-hydroxyacyl-CoA dehydrogenase: Mtpalpha.
* (3S)-3-Hydroxyadipyl-CoA <=> 3-Oxoadipyl-CoA. (3S)-3-Hydroxyadipyl-CoA + NAD+ <=> 3-Oxoadipyl-CoA + NADH + H+ (R06941, EC 1.1.1.35). Catalysed by 3-hydroxyacyl-CoA dehydrogenase: 3HCD, 126965319.
* Oxaloacetate <=> L-Aspartate. L-Aspartate + 2-Oxoglutarate <=> Oxaloacetate + L-Glutamate (R00355, EC 2.6.1.1). Catalysed by aspartate aminotransferase, cytoplasmic: Got1 (126979439); aspartate aminotransferase, mitochondrial: Got2 (126969248).
* Pyruvate <=> L-Alanine. L-Alanine + 2-Oxoglutarate <=> Pyruvate + L-Glutamate (R00258, EC 2.6.1.2). Catalysed by alanine transaminase: 126966813.
* Acetate <=> Acetyl-CoA. ATP + Acetate + CoA <=> AMP + Diphosphate + Acetyl-CoA (R00235, EC 6.2.1.1). Catalysed by acetyl-CoA synthetase: AcCoAS (126979125).
* Formate + Tetrahydrofolate <=> 10-Formyltetrahydrofolate. Tetrahydrofolate + Formate + ATP <=> ADP + Orthophosphate + 10-Formyltetrahydrofolate (R00943, EC 6.3.4.3). Catalysed by methylenetetrahydrofolate dehydrogenase (NADP+) / methenyltetrahydrofolate cyclohydrolase / formyltetrahydrofolate synthetase: pug (126972530).
* 10-Formyltetrahydrofolate <=> 5,10-Methenyltetrahydrofolate. 5,10-Methenyltetrahydrofolate + H2O <=> 10-Formyltetrahydrofolate + H+ (R01655, EC 3.5.4.9). Catalysed by methylenetetrahydrofolate dehydrogenase (NADP+) / methenyltetrahydrofolate cyclohydrolase / formyltetrahydrofolate synthetase: pug.
* 5,10-Methenyltetrahydrofolate <=> 5,10-Methylenetetrahydrofolate. 5,10-Methylenetetrahydrofolate + NADP+ <=> 5,10-Methenyltetrahydrofolate + NADPH (R01220, EC 1.5.1.5). Catalysed by methylenetetrahydrofolate dehydrogenase (NADP+) / methenyltetrahydrofolate cyclohydrolase / formyltetrahydrofolate synthetase: pug.
* 5,10-Methylenetetrahydrofolate <=> 5-Methyltetrahydrofolate. 5-Methyltetrahydrofolate + NAD+ <=> 5,10-Methylenetetrahydrofolate + NADH + H+ (R07168, EC 1.5.1.20). Catalysed by methylenetetrahydrofolate reductase [NAD(P)H]: 126967832.
* (2R)-3-Sulfolactate <=> 3-Sulfopyruvate. (2R)-3-Sulfolactate + NAD+ <=> 3-Sulfopyruvate + NADH + H+ (R07136, EC 1.1.1.37). Catalysed by malate dehydrogenase: 126966859, Mdh1, 126973472; malate dehydrogenase: 126966590, Mdh2, 126970656, 126970659, 126971627, 126973772.
* 3-Oxopropanoate <=> Acetyl-CoA. 3-Oxopropanoate + CoA + NAD+ <=> Acetyl-CoA + CO2 + NADH + H+ (R00705, EC 1.2.1.18, 1.2.1.27). Catalysed by malonate-semialdehyde dehydrogenase (acetylating) / methylmalonate-semialdehyde dehydrogenase: 126968064.
* 3-Oxopropanoate <=> Acetyl-CoA. 3-Oxopropanoate + CoA + NADP+ <=> Acetyl-CoA + CO2 + NADPH + H+ (R00706, EC 1.2.1.18). Catalysed by malonate-semialdehyde dehydrogenase (acetylating) / methylmalonate-semialdehyde dehydrogenase: 126968064.
* D-Fructose 6-phosphate <=> D-Fructose 1,6-bisphosphate. ATP + D-Fructose 6-phosphate <=> ADP + D-Fructose 1,6-bisphosphate (R00756, EC 2.7.1.11). Catalysed by 6-phosphofructokinase 1: Pfk (126966386).
* (S)-Malate <=> Pyruvate + CO2. (S)-Malate + NADP+ <=> Pyruvate + CO2 + NADPH + H+ (R00216, EC 1.1.1.40). Catalysed by malate dehydrogenase (oxaloacetate-decarboxylating)(NADP+): Men-b (126965631), 126965633, 126966703.
* Sulfate <=> Adenylyl sulfate. ATP + Sulfate <=> Diphosphate + Adenylyl sulfate (R00529, EC 2.7.7.4). Catalysed by 3'-phosphoadenosine 5'-phosphosulfate synthase: Papss (126977381).
* Adenylyl sulfate <=> 3'-Phosphoadenylyl sulfate. ATP + Adenylyl sulfate <=> ADP + 3'-Phosphoadenylyl sulfate (R00509, EC 2.7.1.25). Catalysed by 3'-phosphoadenosine 5'-phosphosulfate synthase: Papss.
* Acetaldehyde <=> Acetate. Acetaldehyde + NAD+ + H2O <=> Acetate + NADH + H+ (R00710, EC 1.2.1.3). Catalysed by aldehyde dehydrogenase (NAD+): 126965518, Aldh (126967978); aldehyde dehydrogenase family 7 member A1: Aldh7A1 (126969069).
* Acetaldehyde <=> Acetate. Acetaldehyde + NADP+ + H2O <=> Acetate + NADPH + H+ (R00711, EC 1.2.1.5). Catalysed by aldehyde dehydrogenase (NAD(P)+): Aldh-III (126972009).
* Glycolate <=> Glyoxylate. Glycolate + NADP+ <=> Glyoxylate + NADPH + H+ (R00465, EC 1.1.1.79). Catalysed by glyoxylate/hydroxypyruvate reductase: 126973895.
* Glycolate <=> Glyoxylate. Glycolate + Oxygen <=> Glyoxylate + Hydrogen peroxide (R00475, EC 1.1.3.15). Catalysed by (S)-2-hydroxy-acid oxidase: Hao (126971145).
* 3-Hydroxypropanoate <=> 3-Oxopropanoate. 3-Hydroxypropanoate + NAD+ <=> 3-Oxopropanoate + NADH + H+ (R01608, EC 1.1.1.59). Catalysed by 3-hydroxyisobutyrate/3-hydroxypropionate dehydrogenase: hibadh (126979164).
* Succinate <=> Succinyl-CoA. ITP + Succinate + CoA <=> IDP + Orthophosphate + Succinyl-CoA (R00727, EC 6.2.1.4). Catalysed by succinyl-CoA synthetase alpha subunit: Scsalpha1 (126976335); succinyl-CoA synthetase beta subunit: ScsbetaG (126965700), ScsbetaA (126971168).
* Fumarate + Acetoacetate <=> 4-Fumarylacetoacetate. Acetoacetate + Fumarate <=> 4-Fumarylacetoacetate + H2O (R01364, EC 3.7.1.2). Catalysed by fumarylacetoacetase: Faa (126967717).
* Pyruvate <=> Phosphoenolpyruvate. ATP + Pyruvate <=> ADP + Phosphoenolpyruvate (R00200, EC 2.7.1.40). Catalysed by pyruvate kinase: 126967174, 126967175, 126968919, 126979708.
* Pyruvate <=> Acetyl-CoA. Pyruvate + CoA + NAD+ <=> Acetyl-CoA + CO2 + NADH + H+ (R00209, EC 1.2.1.104). Catalysed by pyruvate dehydrogenase E1 component subunit alpha: L(b002) (126970842); pyruvate dehydrogenase E1 component subunit beta: Pdhb (126969721); dihydrolipoyl dehydrogenase: DLDH (126968209); pyruvate dehydrogenase E2 component (dihydrolipoyllysine-residue acetyltransferase): muc (126977547).
* Succinate semialdehyde <=> Succinate. Succinate semialdehyde + NAD+ + H2O <=> Succinate + NADH + H+ (R00713, EC 1.2.1.24). Catalysed by succinate-semialdehyde dehydrogenase: Ssadh (126975312).
* Oxaloacetate <=> Phosphoenolpyruvate. GTP + Oxaloacetate <=> GDP + Phosphoenolpyruvate + CO2 (R00431, EC 4.1.1.32). Catalysed by phosphoenolpyruvate carboxykinase (GTP): 126969979.
* Oxaloacetate <=> Phosphoenolpyruvate. ITP + Oxaloacetate <=> IDP + Phosphoenolpyruvate + CO2 (R00726, EC 4.1.1.32). Catalysed by phosphoenolpyruvate carboxykinase (GTP): 126969979.
* L-Glutamate <=> L-Glutamine. 2 L-Glutamate + NAD+ <=> L-Glutamine + 2-Oxoglutarate + NADH + H+ (R00093, EC 1.4.1.14). Catalysed by glutamate synthase (NADH): Gogat (126973096).
* L-Glutamate <=> 2-Oxoglutarate. L-Glutamate + NAD+ + H2O <=> 2-Oxoglutarate + Ammonia + NADH + H+ (R00243, EC 1.4.1.3). Catalysed by glutamate dehydrogenase (NAD(P)+): Gdh.
* 2-Oxoglutarate <=> Succinyl-CoA. 2-Oxoglutarate + CoA + NAD+ <=> Succinyl-CoA + CO2 + NADH + H+ (R08549, EC 1.2.1.105). Catalysed by 2-oxoglutarate dehydrogenase E1 component: Nc73EF (126969193), 126969296; dihydrolipoyl dehydrogenase: DLDH; 2-oxoglutarate dehydrogenase E2 component (dihydrolipoamide succinyltransferase): 126966151, 126973395.
* L-Glutamate <=> 4-Aminobutanoate. L-Glutamate <=> 4-Aminobutanoate + CO2 (R00261, EC 4.1.1.15). Catalysed by glutamate decarboxylase: Gad1 (126975387).
* 4-Aminobutanoate <=> Succinate semialdehyde. 4-Aminobutanoate + 2-Oxoglutarate <=> Succinate semialdehyde + L-Glutamate (R01648, EC 2.6.1.19). Catalysed by 4-aminobutyrate aminotransferase / (S)-3-amino-2-methylpropionate transaminase: Gabat (126965029).
* L-Glutamate <=> L-Glutamyl-tRNA(Glu). tRNA(Glu) + L-Glutamate + ATP <=> L-Glutamyl-tRNA(Glu) + Diphosphate + AMP (R05578, EC 6.1.1.17). Catalysed by glutamyl-tRNA synthetase: GluRS-m (126979422); bifunctional glutamyl/prolyl-tRNA synthetase: GluProRS (126966126).
* 5-Aminolevulinate <=> Porphobilinogen. 2 5-Aminolevulinate <=> Porphobilinogen + 2 H2O (R00036, EC 4.2.1.24). Catalysed by porphobilinogen synthase: 126964547.
* Porphobilinogen <=> Hydroxymethylbilane. 4 Porphobilinogen + H2O <=> Hydroxymethylbilane + 4 Ammonia (R00084, EC 2.5.1.61). Catalysed by hydroxymethylbilane synthase: l(3)02640 (126976115).
* Hydroxymethylbilane <=> Uroporphyrinogen III. Hydroxymethylbilane <=> Uroporphyrinogen III + H2O (R03165, EC 4.2.1.75). Catalysed by uroporphyrinogen-III synthase: Uros1 (126977901).
* Isocitrate <=> 2-Oxoglutarate. Isocitrate + NAD+ <=> 2-Oxoglutarate + CO2 + NADH + H+ (R00709, EC 1.1.1.41). Catalysed by isocitrate dehydrogenase (NAD+): Idh3a (126965305), Idh3g (126974728), Idh3b (126976812).
* 3-Phospho-D-glycerate <=> 3-Phosphonooxypyruvate. 3-Phospho-D-glycerate + NAD+ <=> 3-Phosphonooxypyruvate + NADH + H+ (R01513, EC 1.1.1.95). Catalysed by D-3-phosphoglycerate dehydrogenase / 2-oxoglutarate reductase: 126979014.
* D-Ribose 5-phosphate <=> 5-Phospho-alpha-D-ribose 1-diphosphate. ATP + D-Ribose 5-phosphate <=> AMP + 5-Phospho-alpha-D-ribose 1-diphosphate (R01049, EC 2.7.6.1). Catalysed by ribose-phosphate pyrophosphokinase: 126973145, Prps (126979968).
* L-2-Aminoadipate 6-semialdehyde <=> L-2-Aminoadipate. L-2-Aminoadipate 6-semialdehyde + NAD+ + H2O <=> L-2-Aminoadipate + NADH + H+ (R03102, EC 1.2.1.31). Catalysed by aldehyde dehydrogenase family 7 member A1: Aldh7A1.
* L-2-Aminoadipate 6-semialdehyde <=> L-2-Aminoadipate. L-2-Aminoadipate 6-semialdehyde + NADP+ + H2O <=> L-2-Aminoadipate + NADPH + H+ (R03103, EC 1.2.1.31). Catalysed by aldehyde dehydrogenase family 7 member A1: Aldh7A1.
* Hydrogen sulfide + O-Acetyl-L-serine <=> Acetate + L-Cysteine. O-Acetyl-L-serine + Hydrogen sulfide <=> L-Cysteine + Acetate (R00897, EC 2.5.1.47). Catalysed by cysteine synthase: 126966256, 126966257, 126966258, 126970323.
* L-Serine <=> 5,10-Methylenetetrahydromethanopterin. L-Serine + 5,6,7,8-Tetrahydromethanopterin <=> 5,10-Methylenetetrahydromethanopterin + Glycine + H2O (R09099, EC 2.1.2.1). Catalysed by glycine hydroxymethyltransferase: Shmt.
* 2-Phospho-D-glycerate <=> 3-Phospho-D-glycerate (R01518, EC 5.4.2.11). Catalysed by 2,3-bisphosphoglycerate-dependent phosphoglycerate mutase: Pglym (126967257).
* alpha-D-Glucose 6-phosphate <=> beta-D-Fructose 6-phosphate (R02740, EC 5.3.1.9). Catalysed by glucose-6-phosphate isomerase: Pgi.
* Homogentisate <=> 4-Maleylacetoacetate. Homogentisate + Oxygen <=> 4-Maleylacetoacetate (R02519, EC 1.13.11.5). Catalysed by homogentisate 1,2-dioxygenase: hgo (126965975).
* 4-Maleylacetoacetate <=> 4-Fumarylacetoacetate (R03181, EC 5.2.1.2). Catalysed by maleylacetoacetate isomerase: GSTz2 (126965742), GSTz1 (126965917).
* S-(Hydroxymethyl)glutathione <=> S-Formylglutathione. S-(Hydroxymethyl)glutathione + NAD+ <=> S-Formylglutathione + NADH + H+ (R06983, EC 1.1.1.284). Catalysed by S-(hydroxymethyl)glutathione dehydrogenase / alcohol dehydrogenase: Fdh (126966073).
* S-Formylglutathione <=> Formate. S-Formylglutathione + H2O <=> Formate + Glutathione (R00527, EC 3.1.2.12). Catalysed by S-formylglutathione hydrolase: 126965725.
* 5-Methyltetrahydrofolate <=> 5,10-Methylenetetrahydrofolate. 5-Methyltetrahydrofolate + NADP+ <=> 5,10-Methylenetetrahydrofolate + NADPH + H+ (R01224, EC 1.5.1.20). Catalysed by methylenetetrahydrofolate reductase [NAD(P)H]: 126967832.
* Xanthine <=> Urate. Xanthine + NAD+ + H2O <=> Urate + NADH + H+ (R02103, EC 1.17.1.4). Catalysed by xanthine dehydrogenase/oxidase: 126964485, 126964729, ry (126965358), Xdh2 (126965359), 126974254, 126974257, 126980172.
* Urate <=> 5-Hydroxyisourate. Urate + Oxygen + H2O <=> 5-Hydroxyisourate + Hydrogen peroxide (R02106, EC 1.7.3.3). Catalysed by urate oxidase: Uro (126972724).
* (S)-Allantoin <=> Allantoate. (S)-Allantoin + H2O <=> Allantoate (R02425, EC 3.5.2.5). Catalysed by allantoinase: 126969471, 126970715.
* Allantoate <=> (S)-Ureidoglycolate + Urea. Allantoate + H2O <=> (S)-Ureidoglycolate + Urea (R02422, EC 3.5.3.4). Catalysed by allantoicase: 126967125.
* Ammonia <=> L-Glutamine. ATP + L-Glutamate + Ammonia <=> ADP + Orthophosphate + L-Glutamine (R00253, EC 6.3.1.2). Catalysed by glutamine synthetase: 126974960, 126974961, 126977116, 126978509, 126978510.
* 1,3,7-Trimethyluric acid <=> 3,6,8-Trimethylallantoin. 1,3,7-Trimethyluric acid + Oxygen + 2 H2O <=> 3,6,8-Trimethylallantoin + CO2 + Hydrogen peroxide (R07981, EC 1.7.3.3). Catalysed by urate oxidase: Uro.
* 3'-Phosphoadenylyl sulfate <=> Adenylyl sulfate. 3'-Phosphoadenylyl sulfate + H2O <=> Adenylyl sulfate + Orthophosphate (R00508, EC 3.1.3.7). Catalysed by 3'(2'), 5'-bisphosphate nucleotidase: 126972558; Golgi-resident PAP phosphatase: 126965419.
* Sulfite <=> Sulfate. Sulfite + Oxygen + H2O <=> Sulfate + Hydrogen peroxide (R00533, EC 1.8.3.1). Catalysed by sulfite oxidase: shop (126968689).
* Hydrogen sulfide <=> S-Sulfanylglutathione. Hydrogen sulfide + Glutathione + Quinone <=> S-Sulfanylglutathione + Hydroquinone (R11929, EC 1.8.5.8). Catalysed by eukaryotic sulfide quinone oxidoreductase: Sqor (126979151), 126979152.
* S-Sulfanylglutathione <=> Sulfite. S-Sulfanylglutathione + Oxygen + H2O <=> Glutathione + Sulfite (R08678, EC 1.13.11.18). Catalysed by sulfur dioxygenase: 126974132.
* Methanethiol <=> Hydrogen sulfide. Methanethiol + Oxygen + H2O <=> Hydrogen sulfide + Formaldehyde + Hydrogen peroxide (R01851, EC 1.8.3.4). Catalysed by methanethiol oxidase: 126970307.
* D-Glucose 1-phosphate <=> UDP-glucose. UTP + D-Glucose 1-phosphate <=> Diphosphate + UDP-glucose (R00289, EC 2.7.7.9). Catalysed by UTP--glucose-1-phosphate uridylyltransferase: UGP (126975617).
* UDP-glucose <=> UDP-glucuronate. UDP-glucose + H2O + 2 NAD+ <=> UDP-glucuronate + 2 NADH + 2 H+ (R00286, EC 1.1.1.22). Catalysed by UDPglucose 6-dehydrogenase: sgl (126973321).
* O-Phospho-L-serine <=> L-Serine. O-Phospho-L-serine + H2O <=> L-Serine + Orthophosphate (R00582, EC 3.1.3.3). Catalysed by phosphoserine phosphatase: aay (126979645).
* Ethanol <=> Acetaldehyde. Ethanol + NADP+ <=> Acetaldehyde + NADPH + H+ (R00746, EC 1.1.1.2). Catalysed by alcohol dehydrogenase (NADP+): 126967451, 126967452.
* Ethanol <=> Acetaldehyde. Ethanol + NAD+ <=> Acetaldehyde + NADH + H+ (R00754, EC 1.1.1.1). Catalysed by S-(hydroxymethyl)glutathione dehydrogenase / alcohol dehydrogenase: Fdh.
* D-Fructose 1-phosphate <=> Glycerone phosphate. D-Fructose 1-phosphate <=> Glycerone phosphate + D-Glyceraldehyde (R02568, EC 4.1.2.13). Catalysed by fructose-bisphosphate aldolase, class I: 126967380, 126967382.
* alpha-D-Glucose <=> beta-D-Glucose (R01602, EC 5.1.3.3). Catalysed by aldose 1-epimerase: 126978160, 126978162, 126978164, 126978169, 126978287.
* D-Glucono-1,5-lactone <=> D-Gluconic acid. D-Glucono-1,5-lactone + H2O <=> D-Gluconic acid (R01519, EC 3.1.1.17). Catalysed by gluconolactonase: 126970528, 126970588.
* beta-D-Glucose <=> beta-D-Glucose 6-phosphate. ATP + beta-D-Glucose <=> ADP + beta-D-Glucose 6-phosphate (R01600, EC 2.7.1.1). Catalysed by hexokinase: 126974776, Hex-A (126975346).
* beta-D-Glucose <=> beta-D-Glucose 6-phosphate. beta-D-Glucose + ADP <=> beta-D-Glucose 6-phosphate + AMP (R09086, EC 2.7.1.147). Catalysed by ADP-dependent glucokinase: 126974278.
* alpha-D-Glucose <=> alpha-D-Glucose 6-phosphate. ATP + alpha-D-Glucose <=> ADP + alpha-D-Glucose 6-phosphate (R01786, EC 2.7.1.1). Catalysed by hexokinase: 126974776, Hex-A.
* alpha-D-Glucose <=> alpha-D-Glucose 6-phosphate. alpha-D-Glucose + ADP <=> alpha-D-Glucose 6-phosphate + AMP (R09085, EC 2.7.1.147). Catalysed by ADP-dependent glucokinase: 126974278.
* D-Glucose 1-phosphate <=> alpha-D-Glucose 6-phosphate (R00959, EC 5.4.2.2). Catalysed by phosphoglucomutase: Pgm1 (126965237); phosphoglucomutase / phosphopentomutase: Pgm2a (126967972).
* Butanoyl-CoA <=> Crotonoyl-CoA. Butanoyl-CoA + FAD <=> FADH2 + Crotonoyl-CoA (R01175, EC 1.3.8.1). Catalysed by butyryl-CoA dehydrogenase: Arc42 (126967019).
* myo-Inositol <=> 2,4,6/3,5-Pentahydroxycyclohexanone. myo-Inositol + NAD+ <=> 2,4,6/3,5-Pentahydroxycyclohexanone + NADH + H+ (R01183, EC 1.1.1.18). Catalysed by myo-inositol 2-dehydrogenase / D-chiro-inositol 1-dehydrogenase: 126973705.
* Benzoyl phosphate <=> Benzoate. Benzoyl phosphate + H2O <=> Benzoate + Orthophosphate (R01421, EC 3.6.1.7). Catalysed by acylphosphatase: 126975114, 126977426.
* Pyridoxamine <=> Pyridoxal. Pyridoxamine + H2O + Oxygen <=> Pyridoxal + Ammonia + Hydrogen peroxide (R01710, EC 1.4.3.5). Catalysed by pyridoxamine 5'-phosphate oxidase: Pnpo (126966264).
* Pyridoxine <=> Pyridoxal. Pyridoxine + Oxygen <=> Pyridoxal + Hydrogen peroxide (R01711, EC 1.4.3.5). Catalysed by pyridoxamine 5'-phosphate oxidase: Pnpo.
* L-Threonine <=> Glycine. L-Threonine <=> Glycine + Acetaldehyde (R00751, EC 4.1.2.48). Catalysed by threonine aldolase: 126969639.
* (S)-Lactate <=> Pyruvate. (S)-Lactate + NAD+ <=> Pyruvate + NADH + H+ (R00703, EC 1.1.1.27). Catalysed by L-lactate dehydrogenase: Ldh (126978829).
* epsilon-Caprolactone <=> 6-Hydroxyhexanoic acid. epsilon-Caprolactone + H2O <=> 6-Hydroxyhexanoic acid (R03751, EC 3.1.1.17). Catalysed by gluconolactonase: 126970528, 126970588.
* 6-Hydroxyhexanoic acid <=> Adipate semialdehyde. 6-Hydroxyhexanoic acid + NADP+ <=> Adipate semialdehyde + NADPH + H+ (R05231, EC 1.1.1.2). Catalysed by alcohol dehydrogenase (NADP+): 126967451, 126967452.
* 3-Hydroxy-3-(4-methylpent-3-en-1-yl)glutaryl-CoA <=> 7-Methyl-3-oxo-6-octenoyl-CoA. 3-Hydroxy-3-(4-methylpent-3-en-1-yl)glutaryl-CoA <=> 7-Methyl-3-oxo-6-octenoyl-CoA + Acetate (R08090, EC 4.1.3.4). Catalysed by hydroxymethylglutaryl-CoA lyase: Hmgc (126969392).
* 3-Hydroxy-5-methylhex-4-enoyl-CoA <=> 5-Methyl-3-oxo-4-hexenoyl-CoA. 3-Hydroxy-5-methylhex-4-enoyl-CoA + NAD+ <=> 5-Methyl-3-oxo-4-hexenoyl-CoA + NADH + H+ (R08094, EC 1.1.1.35). Catalysed by 3-hydroxyacyl-CoA dehydrogenase: 3HCD, 126965319.
* O-Phospho-L-serine <=> 3-Phosphonooxypyruvate. O-Phospho-L-serine + 2-Oxoglutarate <=> 3-Phosphonooxypyruvate + L-Glutamate (R04173, EC 2.6.1.52). Catalysed by phosphoserine aminotransferase: Psat1 (126967207).
* Chloroacetaldehyde <=> Chloroacetic acid. Chloroacetaldehyde + NAD+ + H2O <=> Chloroacetic acid + NADH + H+ (R05286, EC 1.2.1.3). Catalysed by aldehyde dehydrogenase (NAD+): 126965518, Aldh.
* trans-3-Chloro-2-propene-1-ol <=> trans-3-Chloroallyl aldehyde. trans-3-Chloro-2-propene-1-ol + NAD+ <=> trans-3-Chloroallyl aldehyde + NADH + H+ (R05233, EC 1.1.1.1). Catalysed by S-(hydroxymethyl)glutathione dehydrogenase / alcohol dehydrogenase: Fdh.
* trans-3-Chloroallyl aldehyde <=> trans-3-Chloroacrylic acid. trans-3-Chloroallyl aldehyde + H2O <=> trans-3-Chloroacrylic acid + 2 H+ (R05237, EC 1.2.1.3). Catalysed by aldehyde dehydrogenase (NAD+): 126965518, Aldh.
* cis-3-Chloro-2-propene-1-ol <=> cis-3-Chloroallyl aldehyde. cis-3-Chloro-2-propene-1-ol + NAD+ <=> cis-3-Chloroallyl aldehyde + NADH + H+ (R05234, EC 1.1.1.1). Catalysed by S-(hydroxymethyl)glutathione dehydrogenase / alcohol dehydrogenase: Fdh.
* cis-3-Chloroallyl aldehyde <=> cis-3-Chloroacrylic acid. cis-3-Chloroallyl aldehyde + H2O <=> cis-3-Chloroacrylic acid + 2 H+ (R05238, EC 1.2.1.3). Catalysed by aldehyde dehydrogenase (NAD+): 126965518, Aldh.
* Phenylacetaldehyde <=> Phenylacetic acid. Phenylacetaldehyde + NAD+ + H2O <=> Phenylacetic acid + NADH + H+ (R02536, EC 1.2.1.5). Catalysed by aldehyde dehydrogenase (NAD(P)+): Aldh-III.
* Phenylacetaldehyde <=> Phenylacetic acid. Phenylacetaldehyde + NADP+ + H2O <=> Phenylacetic acid + NADPH + H+ (R02537, EC 1.2.1.5). Catalysed by aldehyde dehydrogenase (NAD(P)+): Aldh-III.
* 1-Hydroxymethylnaphthalene <=> 1-Naphthaldehyde. 1-Hydroxymethylnaphthalene + NAD+ <=> 1-Naphthaldehyde + NADH + H+ (R06917, EC 1.1.1.1). Catalysed by S-(hydroxymethyl)glutathione dehydrogenase / alcohol dehydrogenase: Fdh.
* (2-Naphthyl)methanol <=> 2-Naphthaldehyde. (2-Naphthyl)methanol + NAD+ <=> 2-Naphthaldehyde + NADH + H+ (R06927, EC 1.1.1.1). Catalysed by S-(hydroxymethyl)glutathione dehydrogenase / alcohol dehydrogenase: Fdh.
* L-Fuconate <=> 2-Dehydro-3-deoxy-L-fuconate. L-Fuconate <=> 2-Dehydro-3-deoxy-L-fuconate + H2O (R03688, EC 4.2.1.68). Catalysed by L-fuconate dehydratase: 126966591.
* 1D-chiro-Inositol <=> 1-Keto-D-chiro-inositol. 1D-chiro-Inositol + NAD+ <=> 1-Keto-D-chiro-inositol + NADH + H+ (R09951, EC 1.1.1.369). Catalysed by myo-inositol 2-dehydrogenase / D-chiro-inositol 1-dehydrogenase: 126973705.

Other genes on the map:
* Amacr (126969051): alpha-methylacyl-CoA racemase [K01796; EC 5.1.99.4]

This pathway is Microbial metabolism in diverse environments - Leptidea sinapis (Wood White).
KEGG pathway lsin01120
Class: Pathway map

Modules complete in this genome:
* Pentose phosphate pathway (Pentose phosphate cycle) (M00004)
* Pentose phosphate pathway, oxidative phase, glucose-6P => ribulose-5P (M00006)
* Pentose phosphate pathway, non-oxidative phase, fructose-6P => ribose-5P (M00007)
